Glyoxylate and dicarboxylate metabolism in Microcystis aeruginosa PCC 9432
Subsystem of Microcystis_aeruginosa_PCC_9432_net_KBase_model (jackmeersman/ComputationalBiologyResearch), a genome-scale metabolic model of Microcystis aeruginosa PCC 9432. It holds 10 reactions and 10 genes.
The model file names no subsystems; reactions are grouped by the subsystem or pathway that their identifiers have in BiGG, VMH, KEGG or MetaCyc, so a group may be only a fragment of its pathway.

1. Glycerate NAD oxidoreductase (rxn01280_c0), EC 1.1.1.60
   NAD + Glycerate ⇌ NADH + H+ + Tartronate semialdehyde  (cytosol_0)
   Genes: ((kb|g.24951.CDS.3002 or kb|g.24951.CDS.3436)) or ((kb|g.24951.CDS.3002 or kb|g.24951.CDS.3436))

2. Glycerate NADP oxidoreductase (rxn01281_c0), EC 1.1.1.60
   NADP + Glycerate ⇌ NADPH + H+ + Tartronate semialdehyde  (cytosol_0)
   Genes: ((kb|g.24951.CDS.3436 or kb|g.24951.CDS.3002)) or ((kb|g.24951.CDS.3002 or kb|g.24951.CDS.3436))

3. 3 Hydroxybutanoyl CoA NADP oxidoreductase (rxn01453_c0), EC 1.1.1.36
   NADP + (R)-3-Hydroxybutanoyl-CoA ⇌ NADPH + H+ + Acetoacetyl-CoA  (cytosol_0)
   Genes: ((kb|g.24951.CDS.4131)) or ((kb|g.24951.CDS.4131))

4. Oxalate:CoA ligase (AMP-forming) (rxn01135_c0), EC 6.2.1.8
   ATP + CoA + Oxalate ⇌ PPi + AMP + Oxalyl-CoA  (cytosol_0)
   Genes: kb|g.24951.CDS.1165

5. 10-Formyltetrahydrofolate amidohydrolase (rxn00691_c0), EC 3.5.1.10
   H2O + 10-Formyltetrahydrofolate → Formate + H+ + Tetrahydrofolate  (cytosol_0)
   Genes: kb|g.24951.CDS.2016

6. Formate:NAD+ oxidoreductase (rxn00371_c0), EC 1.17.1.9, 1.2.1.2
   NAD + Formate → NADH + CO2  (cytosol_0)
   Genes: kb|g.24951.CDS.3625

7. glycine synthase (rxn00908_c0), EC 1.4.4.2, 1.8.1.4, 2.1.2.10
   NAD + Glycine + Tetrahydrofolate ⇌ NADH + CO2 + NH3 + 5-10-Methylenetetrahydrofolate  (cytosol_0)
   Genes: kb|g.24951.CDS.3796

8. L-Glutamate:ferredoxin oxidoreductase (transaminating) (rxn12822_c0), EC 1.4.7.1
   2 L-Glutamate + 2 Oxidizedferredoxin ⇌ 2-Oxoglutarate + L-Glutamine + 2 H+ + 2 Reducedferredoxin  (cytosol_0)
   Genes: kb|g.24951.CDS.4592

9. 2 oxoglutarate glyoxylate succinaldehydetransferase decarboxylating (rxn00332_c0), EC 2.2.1.5
   CO2 + 2-Hydroxy-3-oxoadipate ⇌ 2-Oxoglutarate + Glyoxalate + H+  (cytosol_0)
   Genes: kb|g.24951.CDS.2875

10. 2-Phosphoglycolate phosphohydrolase (rxn00980_c0), EC 3.1.3.18
   H2O + 2-Phosphoglycolate → Phosphate + Glycolate  (cytosol_0)
   Genes: kb|g.24951.CDS.5030